Pathway: Inositol phosphate metabolism - Desulfurococcus amylolyticus DSM 16532
KEGG pathway dfd00562
Organism: Desulfurococcus amylolyticus DSM 16532 (Prokaryotes > Archaea > Thermoproteota > Desulfurococcus)
Genes are placed on KEGG's reference pathway by orthology. The organism may not use every step.
Class: Metabolism > Carbohydrate metabolism

[Reactions]
* 1D-myo-Inositol 3-phosphate => myo-Inositol. 1D-myo-Inositol 3-phosphate + H2O <=> myo-Inositol + Orthophosphate (R01187, EC 3.1.3.25). Catalysed by myo-inositol-1(or 4)-monophosphatase: Desfe_0735.
* Inositol 1-phosphate => myo-Inositol. Inositol 1-phosphate + H2O <=> myo-Inositol + Orthophosphate (R01185, EC 3.1.3.25). Catalysed by myo-inositol-1(or 4)-monophosphatase: Desfe_0735.
* Glycerone phosphate => D-Glyceraldehyde 3-phosphate. D-Glyceraldehyde 3-phosphate <=> Glycerone phosphate (R01015, EC 5.3.1.1). Catalysed by triosephosphate isomerase (TIM): Desfe_1348.
* myo-Inositol 4-phosphate => myo-Inositol. myo-Inositol 4-phosphate + H2O <=> myo-Inositol + Orthophosphate (R01186, EC 3.1.3.25). Catalysed by myo-inositol-1(or 4)-monophosphatase: Desfe_0735.
* D-Glucose 6-phosphate <=> 1D-myo-Inositol 3-phosphate (R07324, EC 5.5.1.4). Catalysed by myo-inositol-1-phosphate synthase: Desfe_0885.
